One subsystem of AGORA2 Escherichia coli 2845650, a genome-scale metabolic model of Escherichia coli 2845650, version 2.01: 17 reactions and 25 genes.

- 5-amino-1-(5-phospho-D-ribosyl)imidazole-4-carboxylate + proton → 5-amino-1-(5-phospho-D-ribosyl)imidazole + Carbon dioxide in the cytosol. 5aizc decarboxylase (EC 4.1.1.21), encoded by (EC2845650_RS03810 and EC2845650_RS03815) or EC2845650_RS03810 or EC2845650_RS03815.
- 5-Hydroxyisourate + Water ⇌ 5-Hydroxy-2-oxo-4-ureido-2,5-dihydro-1H-imidazole-5-carboxylate + proton in the cytosol. 5-Hydroxyisourate amidohydrolase, encoded by EC2845650_RS06855 or WP_001612803.1.
- Adenosine + Water + proton → Inosine + Ammonium in the cytosol. Adenosine Deaminase (EC 3.5.4.4), encoded by EC2845650_RS10910 or WP_000567490.1.
- Inosine + hydrogenphosphate ⇌ Hypoxanthine + alpha-D-Ribose 1-phosphate in the cytosol. Purine-Nucleoside Phosphorylase (Inosine) (EC 2.4.2.1, 2.4.2.15), encoded by EC2845650_RS26145 or EC2845650_RS15070 or (WP_001719454.1 or WP_001718633.1).
- Deoxyinosine + hydrogenphosphate ⇌ 2-Deoxy-D-ribose 1-phosphate + Hypoxanthine in the cytosol. Purine-Nucleoside Phosphorylase (Deoxyinosine) (EC 2.4.2.1, 2.4.2.4), encoded by EC2845650_RS26145 or EC2845650_RS15070 or (WP_001719454.1 or WP_001718633.1).
- 2-deoxyadenosine + hydrogenphosphate ⇌ 2-Deoxy-D-ribose 1-phosphate + Adenine in the cytosol. Purine-Nucleoside Phosphorylase (Deoxyadenosine) (EC 2.4.2.1), encoded by EC2845650_RS26145 or EC2845650_RS15070 or (WP_001719454.1 or WP_001718633.1).
- Deoxyguanosine + hydrogenphosphate ⇌ 2-Deoxy-D-ribose 1-phosphate + Guanine in the cytosol. Purine-Nucleoside Phosphorylase (Deoxyguanosine) (EC 2.4.2.1, 2.4.2.4), encoded by EC2845650_RS26145 or EC2845650_RS15070 or (WP_001719454.1 or WP_001718633.1).
- Guanine + Water + proton → Ammonium + Xanthine in the cytosol. Guanine Deaminase (EC 3.5.4.3), encoded by (EC2845650_RS17810 or WP_001613756.1) or (EC2845650_RS10910 or WP_000567490.1).
- Diphosphate + Xanthosine 5-phosphate ⇌ 5-Phospho-alpha-D-ribose 1-diphosphate + Xanthine in the cytosol. Xanthine phosphoribosyltransferase, reversible (EC 2.4.2.22, 2.4.2.8), encoded by EC2845650_RS01765 or EC2845650_RS02355 or WP_001291990.1.
- Water + Nicotinamide adenine dinucleotide + Xanthine → proton + Nicotinamide adenine dinucleotide - reduced + Urate in the cytosol. Xanthine:NAD+ Oxidoreductase (EC 1.17.1.4), encoded by EC2845650_RS02460 or (EC2845650_RS17735 and EC2845650_RS17730 and EC2845650_RS17725).
- Guanosine + hydrogenphosphate ⇌ Guanine + alpha-D-Ribose 1-phosphate in the cytosol. Purine-Nucleoside Phosphorylase (Guanosine) (EC 2.4.2.1, 2.4.2.15), encoded by EC2845650_RS26145 or EC2845650_RS15070 or (WP_001718633.1 or WP_001719454.1).
- Nebularine + hydrogenphosphate ⇌ Purine + alpha-D-Ribose 1-phosphate in the cytosol. Purine nucleoside:orthophosphate ribosyltransferase, encoded by WP_001718633.1 or WP_001719454.1.
- Adenosine + Water → Adenine + D-ribose in the cytosol. adenosine hydrolase (EC 3.2.2.8), encoded by EC2845650_RS01275 or EC2845650_RS13630.
- Allantoin + Water → allantoate + proton in the cytosol. allantoinase (EC 3.5.2.5), encoded by EC2845650_RS03760.
- Water + IMP → Inosine + hydrogenphosphate in the cytosol. 5-Nucleotidase (IMP) (EC 3.1.3.5, 3.1.3.99), encoded by EC2845650_RS03535.
- Nicotinamide adenine dinucleotide + (-)-Ureidoglycolate → proton + Nicotinamide adenine dinucleotide - reduced + Oxalureate in the cytosol. ureidoglycolate dehydrogenase (EC 1.1.1.154), encoded by (WP_001717808.1 or EC2845650_RS03785) or (EC2845650_RS03785 or WP_001717808.1).
- Nicotinamide adenine dinucleotide phosphate + (-)-Ureidoglycolate ⇌ proton + Nicotinamide adenine dinucleotide phosphate - reduced + Oxalureate in the cytosol. (S)-urdglyc[c]:nad[c]P+ oxidoreductase (EC 1.1.1.154), encoded by (WP_001717808.1 or EC2845650_RS03785) or (EC2845650_RS03785 or WP_001717808.1).

Subsystem: Purine catabolism